Transporters pathway in an organism or community that the file does not name (part 2 of 5)
Subsystem of Model Exported from COBRA Toolbox (bnsb-lab-iith/NAViFluX), a genome-scale metabolic model of an organism or community that the file does not name. It holds 682 reactions and 152 genes.

151. Orthophosphate (cytop) + (S)-Malate (mito) <=> Orthophosphate (mito) + (S)-Malate (cytop)
   Orthophosphate [cytosol] + (S)-Malate [unknownCompartment3] <-> Orthophosphate [unknownCompartment3] + (S)-Malate [cytosol]
   Genes: CNAG_04712

152. Orthophosphate (mito) + Succinate (cytop) <=> Orthophosphate (cytop) + Succinate (mito)
   Orthophosphate [unknownCompartment3] + Succinate [cytosol] <-> Orthophosphate [cytosol] + Succinate [unknownCompartment3]
   Genes: CNAG_04712

153. Succinate (cytop) + Fumarate (mito) <=> Succinate (mito) + Fumarate (cytop)
   Succinate [cytosol] + Fumarate [unknownCompartment3] <-> Succinate [unknownCompartment3] + Fumarate [cytosol]
   Genes: CNAG_06096 or CNAG_02288

154. Fumarate (cytop) + Citrate (mito) <=> Fumarate (mito) + Citrate (cytop)
   Fumarate [cytosol] + Citrate [unknownCompartment3] <-> Fumarate [unknownCompartment3] + Citrate [cytosol]
   Genes: CNAG_06096

155. Orthophosphate (mito) + Fumarate (cytop) <=> Orthophosphate (cytop) + Fumarate (mito)
   Orthophosphate [unknownCompartment3] + Fumarate [cytosol] <-> Orthophosphate [cytosol] + Fumarate [unknownCompartment3]
   Genes: CNAG_04712

156. 2-Oxoglutarate (cytop) + Citrate (mito) <=> 2-Oxoglutarate (mito) + Citrate (cytop)
   2-Oxoglutarate [cytosol] + Citrate [unknownCompartment3] <-> 2-Oxoglutarate [unknownCompartment3] + Citrate [cytosol]
   Genes: CNAG_06096

157. Succinate (cytop) <=> Succinate (pero)
   Succinate [cytosol] <-> Succinate [unknownCompartment4]
   Genes: CNAG_04712

158. 1.0 Succinate (cytop) + 1.0 Orthophosphate (extr) => 1.0 Succinate (extr) + 1.0 Orthophosphate (cytop)
   Orthophosphate [unknownCompartment2] + Succinate [cytosol] -> Orthophosphate [cytosol] + Succinate [unknownCompartment2]
   Genes: CNAG_04712

159. CO2 (extr) <=> CO2 (cytop)
   CO2 [unknownCompartment2] <-> CO2 [cytosol]

160. 1.0 Retinol (extr) => 1.0 Retinol (cytop)
   Retinol [unknownCompartment2] -> Retinol [cytosol]
   Genes: CNAG_02372

161. HCO3- (extr) => HCO3- (cytop)
   HCO3- [unknownCompartment2] -> HCO3- [cytosol]
   Genes: CNAG_01727 or CNAG_05199 or CNAG_06443 or CNAG_01750 or CNAG_00334

162. 1.0 GDP (cytop) + 1.0 GTP (extr) => 1.0 GDP (extr) + 1.0 GTP (cytop)
   GDP [cytosol] + GTP [unknownCompartment2] -> GDP [unknownCompartment2] + GTP [cytosol]
   Genes: CNAG_02917

163. 1.0 H2O (cytop) + 1.0 ATP (cytop) + 1.0 Liquiritigenin (cytop) => 1.0 ADP (cytop) + 1.0 Liquiritigenin (extr) + 1.0 Orthophosphate (cytop)
   H2O [cytosol] + ATP [cytosol] + Liquiritigenin [cytosol] -> ADP [cytosol] + Orthophosphate [cytosol] + Liquiritigenin [unknownCompartment2]
   Genes: CNAG_06909 or CNAG_06909

164. CO2 (cytop) <=> CO2 (mito)
   CO2 [cytosol] <-> CO2 [unknownCompartment3]

165. H+ (extr) + N-Acetyl-D-glucosamine (extr) => H+ (cytop) + N-Acetyl-D-glucosamine (cytop)
   H+ [unknownCompartment2] + N-Acetyl-D-glucosamine [unknownCompartment2] -> H+ [cytosol] + N-Acetyl-D-glucosamine [cytosol]
   Genes: CNAG_03772 or CNAG_03772 or CNAG_06963

166. Erythritol (extr) + H+ (extr) => Erythritol (cytop) + H+ (cytop)
   H+ [unknownCompartment2] + Erythritol [unknownCompartment2] -> H+ [cytosol] + Erythritol [cytosol]
   Genes: CNAG_03772 or CNAG_03772 or CNAG_06963

167. 1.0 H2O (cytop) + 1.0 ATP (cytop) + 1.0 Octanoic acid (extr) => 1.0 ADP (cytop) + 1.0 Orthophosphate (cytop) + 1.0 Octanoic acid (cytop)
   H2O [cytosol] + ATP [cytosol] + Octanoic acid [unknownCompartment2] -> ADP [cytosol] + Orthophosphate [cytosol] + Octanoic acid [cytosol]
   Genes: CNAG_00796 or CNAG_02764

168. 5,10-Methylenetetrahydrofolate (cytop) <=> 5,10-Methylenetetrahydrofolate (mito)
   5,10-Methylenetetrahydrofolate [cytosol] <-> 5,10-Methylenetetrahydrofolate [unknownCompartment3]

169. Acetate (extr) => Acetate (cytop)
   Acetate [unknownCompartment2] -> Acetate [cytosol]
   Genes: CNAG_01808

170. N-Acetyl-L-glutamate (extr) + H+ (extr) => N-Acetyl-L-glutamate (cytop) + H+ (cytop)
   H+ [unknownCompartment2] + N-Acetyl-L-glutamate [unknownCompartment2] -> H+ [cytosol] + N-Acetyl-L-glutamate [cytosol]
   Genes: CNAG_03772 or CNAG_03772 or CNAG_06963

171. N-Acetyl-L-glutamate (cytop) + H+ (cytop) => N-Acetyl-L-glutamate (mito) + H+ (mito)
   H+ [cytosol] + N-Acetyl-L-glutamate [cytosol] -> H+ [unknownCompartment3] + N-Acetyl-L-glutamate [unknownCompartment3]
   Genes: CNAG_03772 or CNAG_03772 or CNAG_06963

172. Pyruvate (cytop) <=> Pyruvate (mito)
   Pyruvate [cytosol] <-> Pyruvate [unknownCompartment3]
   Genes: CNAG_00270

173. CTP (cytop) + Thiamin monophosphate (mito) => CTP (mito) + Thiamin monophosphate (cytop)
   CTP [cytosol] + Thiamin monophosphate [unknownCompartment3] -> CTP [unknownCompartment3] + Thiamin monophosphate [cytosol]
   Genes: CNAG_01288

174. 1.0 N-Acetyl-D-galactosamine (extr) + 1.0 H+ (extr) => 1.0 H+ (cytop) + 1.0 N-Acetyl-D-galactosamine (cytop)
   H+ [unknownCompartment2] + N-Acetyl-D-galactosamine [unknownCompartment2] -> H+ [cytosol] + N-Acetyl-D-galactosamine [cytosol]
   Genes: CNAG_03772 or CNAG_03772 or CNAG_06963

175. Amygdalin (extr) => Amygdalin (cytop)
   Amygdalin [unknownCompartment2] -> Amygdalin [cytosol]
   Genes: CNAG_01497 or CNAG_03845 or CNAG_04414

176. 1.0 H2O (cytop) + 1.0 Estradiol-17beta (cytop) + 1.0 ATP (cytop) => 1.0 Estradiol-17beta (extr) + 1.0 ADP (cytop) + 1.0 Orthophosphate (cytop)
   H2O [cytosol] + ATP [cytosol] + Estradiol-17beta [cytosol] -> ADP [cytosol] + Orthophosphate [cytosol] + Estradiol-17beta [unknownCompartment2]
   Genes: CNAG_06348 or CNAG_00730 or CNAG_00869 or CNAG_04098 or CNAG_07799 or CNAG_06338

177. 1.0 Deoxyribose (extr) + 1.0 H+ (extr) => 1.0 H+ (cytop) + 1.0 Deoxyribose (cytop)
   H+ [unknownCompartment2] + Deoxyribose [unknownCompartment2] -> H+ [cytosol] + Deoxyribose [cytosol]
   Genes: CNAG_03772 or CNAG_03772 or CNAG_06963

178. 1.0 2-Oxoglutarate (cytop) => 1.0 2-Oxoglutarate (extr)
   2-Oxoglutarate [cytosol] -> 2-Oxoglutarate [unknownCompartment2]
   Genes: CNAG_01752

179. Arbutin (extr) + H+ (extr) => Arbutin (cytop) + H+ (cytop)
   H+ [unknownCompartment2] + Arbutin [unknownCompartment2] -> H+ [cytosol] + Arbutin [cytosol]
   Genes: CNAG_03772 or CNAG_03772 or CNAG_06963

180. Salicin (extr) => Salicin (cytop)
   Salicin [unknownCompartment2] -> Salicin [cytosol]
   Genes: CNAG_05336 or CNAG_01835 or CNAG_04931 or CNAG_05336 or CNAG_05336

181. 1.0 4-Carboxy-2-hydroxy-6-methoxy-6-oxohexa-2,4-dienoate (extr) + 1.0 Orthophosphate (cytop) => 1.0 4-Carboxy-2-hydroxy-6-methoxy-6-oxohexa-2,4-dienoate (cytop) + 1.0 Orthophosphate (extr)
   Orthophosphate [cytosol] + 4-Carboxy-2-hydroxy-6-methoxy-6-oxohexa-2,4-dienoate [unknownCompartment2] -> Orthophosphate [unknownCompartment2] + 4-Carboxy-2-hydroxy-6-methoxy-6-oxohexa-2,4-dienoate [cytosol]
   Genes: CNAG_04712

182. 1.0 H2O (cytop) + 1.0 Feruloyl-CoA (cytop) + 1.0 ATP (cytop) => 1.0 Feruloyl-CoA (extr) + 1.0 ADP (cytop) + 1.0 Orthophosphate (cytop)
   H2O [cytosol] + ATP [cytosol] + Feruloyl-CoA [cytosol] -> ADP [cytosol] + Orthophosphate [cytosol] + Feruloyl-CoA [unknownCompartment2]
   Genes: CNAG_06909 or CNAG_06909

183. 1.0 Glycerol (extr) + 1.0 H+ (extr) => 1.0 Glycerol (cytop) + 1.0 H+ (cytop)
   H+ [unknownCompartment2] + Glycerol [unknownCompartment2] -> H+ [cytosol] + Glycerol [cytosol]
   Genes: CNAG_01683 or CNAG_01683 or CNAG_05340 or CNAG_04784 or CNAG_07874 or CNAG_07874 or CNAG_02554 or CNAG_02554 or CNAG_04783 or CNAG_02733 or CNAG_05851 or CNAG_03772 or CNAG_03772 or CNAG_06963

184. H+ (cytop) <=> H+ (pero)
   H+ [cytosol] <-> H+ [unknownCompartment4]

185. D-Tagatose (extr) => D-Tagatose (cytop)
   D-Tagatose [unknownCompartment2] -> D-Tagatose [cytosol]
   Genes: CNAG_01936

186. 1.0 Retinal (extr) => 1.0 Retinal (cytop)
   Retinal [unknownCompartment2] -> Retinal [cytosol]
   Genes: CNAG_02372

187. H+ (mito) + Pantothenate (mito) <=> H+ (cytop) + Pantothenate (cytop)
   H+ [unknownCompartment3] + Pantothenate [unknownCompartment3] <-> H+ [cytosol] + Pantothenate [cytosol]
   Genes: CNAG_02361 or CNAG_00540 or CNAG_03339

188. 1.0 Pantothenate (extr) + 1.0 H+ (extr) <=> 1.0 H+ (cytop) + 1.0 Pantothenate (cytop)
   H+ [unknownCompartment2] + Pantothenate [unknownCompartment2] <-> H+ [cytosol] + Pantothenate [cytosol]
   Genes: CNAG_02361 or CNAG_00540 or CNAG_03339

189. Ethanolamine (extr) => Ethanolamine (cytop)
   Ethanolamine [unknownCompartment2] -> Ethanolamine [cytosol]
   Genes: CNAG_00796 or CNAG_06348 or CNAG_00730 or CNAG_00383 or CNAG_00383 or CNAG_00869 or CNAG_04098 or CNAG_05282 or CNAG_07799 or CNAG_06338

190. 1.0 Thiamine (extr) + 1.0 H+ (extr) => 1.0 Thiamine (cytop) + 1.0 H+ (cytop)
   H+ [unknownCompartment2] + Thiamine [unknownCompartment2] -> H+ [cytosol] + Thiamine [cytosol]
   Genes: CNAG_06890 or CNAG_07695 or CNAG_07695 or CNAG_07869 or CNAG_01925

191. 1.0 beta-Alanine (extr) => 1.0 beta-Alanine (cytop)
   beta-Alanine [unknownCompartment2] -> beta-Alanine [cytosol]
   Genes: CNAG_01497 or CNAG_03845 or CNAG_04414

192. H+ (cytop) + beta-Alanine (cytop) => H+ (mito) + beta-Alanine (mito)
   H+ [cytosol] + beta-Alanine [cytosol] -> H+ [unknownCompartment3] + beta-Alanine [unknownCompartment3]
   Genes: CNAG_01904

193. 1.0 (S)-2-Aminobutanoate (extr) => 1.0 (S)-2-Aminobutanoate (cytop)
   (S)-2-Aminobutanoate [unknownCompartment2] -> (S)-2-Aminobutanoate [cytosol]
   Genes: CNAG_01497 or CNAG_03845 or CNAG_04414

194. (S)-2-Aminobutanoate (cytop) => (S)-2-Aminobutanoate (mito)
   (S)-2-Aminobutanoate [cytosol] -> (S)-2-Aminobutanoate [unknownCompartment3]
   Genes: CNAG_01497 or CNAG_03845 or CNAG_04414

195. 1.0 L-Cysteate (extr) + 1.0 H+ (extr) => 1.0 L-Cysteate (cytop) + 1.0 H+ (cytop)
   H+ [unknownCompartment2] + L-Cysteate [unknownCompartment2] -> H+ [cytosol] + L-Cysteate [cytosol]
   Genes: CNAG_01499 or CNAG_02010 or CNAG_02010 or CNAG_01499 or CNAG_00749

196. H+ (extr) + D-Galactarate (extr) => H+ (cytop) + D-Galactarate (cytop)
   H+ [unknownCompartment2] + D-Galactarate [unknownCompartment2] -> H+ [cytosol] + D-Galactarate [cytosol]
   Genes: CNAG_03438

197. 1.0 D-Glyceraldehyde (extr) + 1.0 H+ (extr) => 1.0 D-Glyceraldehyde (cytop) + 1.0 H+ (cytop)
   H+ [unknownCompartment2] + D-Glyceraldehyde [unknownCompartment2] -> H+ [cytosol] + D-Glyceraldehyde [cytosol]
   Genes: CNAG_03772 or CNAG_03772 or CNAG_06963

198. Oxygen (cytop) <=> Oxygen (pero)
   Oxygen [cytosol] <-> Oxygen [unknownCompartment4]

199. 1.0 9-cis-Retinal (extr) => 1.0 9-cis-Retinal (cytop)
   9-cis-Retinal [unknownCompartment2] -> 9-cis-Retinal [cytosol]
   Genes: CNAG_02372

200. 1.0 H2O (cytop) + 1.0 ATP (cytop) + 1.0 5-Hydroxyferulic acid (cytop) => 1.0 5-Hydroxyferulic acid (extr) + 1.0 ADP (cytop) + 1.0 Orthophosphate (cytop)
   H2O [cytosol] + ATP [cytosol] + 5-Hydroxyferulic acid [cytosol] -> ADP [cytosol] + Orthophosphate [cytosol] + 5-Hydroxyferulic acid [unknownCompartment2]
   Genes: CNAG_06909 or CNAG_06909

201. sn-Glycerol 3-phosphate (cytop) <=> sn-Glycerol 3-phosphate (mito)
   sn-Glycerol 3-phosphate [cytosol] <-> sn-Glycerol 3-phosphate [unknownCompartment3]

202. H+ (extr) + Glycerone phosphate (extr) => H+ (cytop) + Glycerone phosphate (cytop)
   H+ [unknownCompartment2] + Glycerone phosphate [unknownCompartment2] -> H+ [cytosol] + Glycerone phosphate [cytosol]
   Genes: CNAG_03772 or CNAG_03772 or CNAG_06963

203. 1.0 D-Xylulose (extr) + 1.0 H+ (extr) => 1.0 D-Xylulose (cytop) + 1.0 H+ (cytop)
   H+ [unknownCompartment2] + D-Xylulose [unknownCompartment2] -> H+ [cytosol] + D-Xylulose [cytosol]
   Genes: CNAG_03772 or CNAG_03772 or CNAG_06963

204. 4-Hydroxybenzoate (cytop) => 4-Hydroxybenzoate (mito)
   4-Hydroxybenzoate [cytosol] -> 4-Hydroxybenzoate [unknownCompartment3]

205. Stachyose (extr) => Stachyose (cytop)
   Stachyose [unknownCompartment2] -> Stachyose [cytosol]
   Genes: CNAG_01936

206. D-Allose (extr) => D-Allose (cytop)
   D-Allose [unknownCompartment2] -> D-Allose [cytosol]
   Genes: CNAG_00003 or CNAG_03061

207. 1.0 H2O (cytop) + 1.0 ATP (cytop) + 1.0 cis-2-Hydroxycinnamate (cytop) => 1.0 ADP (cytop) + 1.0 Orthophosphate (cytop) + 1.0 cis-2-Hydroxycinnamate (extr)
   H2O [cytosol] + ATP [cytosol] + cis-2-Hydroxycinnamate [cytosol] -> ADP [cytosol] + Orthophosphate [cytosol] + cis-2-Hydroxycinnamate [unknownCompartment2]
   Genes: CNAG_06909 or CNAG_06909

208. Ferrocytochrome b5 (extr) => Ferrocytochrome b5 (cytop)
   Ferrocytochrome b5 [unknownCompartment2] -> Ferrocytochrome b5 [cytosol]

209. 1.0 D-Ribose (extr) + 1.0 H+ (extr) => 1.0 D-Ribose (cytop) + 1.0 H+ (cytop)
   H+ [unknownCompartment2] + D-Ribose [unknownCompartment2] -> H+ [cytosol] + D-Ribose [cytosol]
   Genes: CNAG_03772 or CNAG_03772 or CNAG_06963

210. Diphosphate (cytop) <=> Diphosphate (mito)
   Diphosphate [cytosol] <-> Diphosphate [unknownCompartment3]

211. 1.0 Retinoate (extr) => 1.0 Retinoate (cytop)
   Retinoate [unknownCompartment2] -> Retinoate [cytosol]
   Genes: CNAG_02372

212. 1.0 H2O (cytop) + 1.0 Benzoylacetyl-CoA (cytop) + 1.0 ATP (cytop) => 1.0 Benzoylacetyl-CoA (extr) + 1.0 ADP (cytop) + 1.0 Orthophosphate (cytop)
   H2O [cytosol] + ATP [cytosol] + Benzoylacetyl-CoA [cytosol] -> ADP [cytosol] + Orthophosphate [cytosol] + Benzoylacetyl-CoA [unknownCompartment2]
   Genes: CNAG_06909 or CNAG_06909

213. 1.0 N-Acetyl-alpha-D-glucosamine 1-phosphate (extr) + 1.0 H+ (extr) => 1.0 N-Acetyl-alpha-D-glucosamine 1-phosphate (cytop) + 1.0 H+ (cytop)
   H+ [unknownCompartment2] + N-Acetyl-alpha-D-glucosamine 1-phosphate [unknownCompartment2] -> H+ [cytosol] + N-Acetyl-alpha-D-glucosamine 1-phosphate [cytosol]
   Genes: CNAG_03772 or CNAG_03772 or CNAG_06963

214. H2O (cytop) <=> H2O (mito)
   H2O [cytosol] <-> H2O [unknownCompartment3]

215. Glycolaldehyde (cytop) => Glycolaldehyde (extr)
   Glycolaldehyde [cytosol] -> Glycolaldehyde [unknownCompartment2]

216. H+ (extr) <=> H+ (cytop)
   H+ [unknownCompartment2] <-> H+ [cytosol]

217. alpha,alpha-Trehalose (extr) => alpha,alpha-Trehalose (cytop)
   alpha,alpha-Trehalose [unknownCompartment2] -> alpha,alpha-Trehalose [cytosol]
   Genes: CNAG_05336 or CNAG_05336

218. 1.0 L-Xylulose (extr) + 1.0 H+ (extr) => 1.0 L-Xylulose (cytop) + 1.0 H+ (cytop)
   H+ [unknownCompartment2] + L-Xylulose [unknownCompartment2] -> H+ [cytosol] + L-Xylulose [cytosol]
   Genes: CNAG_03772 or CNAG_03772 or CNAG_06963

219. all-trans-Hexaprenyl diphosphate (cytop) => all-trans-Hexaprenyl diphosphate (mito)
   all-trans-Hexaprenyl diphosphate [cytosol] -> all-trans-Hexaprenyl diphosphate [unknownCompartment3]

220. H+ (mito) + L-Valine (mito) => H+ (cytop) + L-Valine (cytop)
   H+ [unknownCompartment3] + L-Valine [unknownCompartment3] -> H+ [cytosol] + L-Valine [cytosol]
   Genes: CNAG_02539 or CNAG_05737 or CNAG_01118 or CNAG_07367 or CNAG_07449 or CNAG_07449 or CNAG_07902 or CNAG_07902 or CNAG_05345 or CNAG_05345

221. 1.0 L-Valine (cytop) + 1.0 H+ (cytop) => 1.0 L-Valine (extr) + 1.0 H+ (extr)
   H+ [cytosol] + L-Valine [cytosol] -> H+ [unknownCompartment2] + L-Valine [unknownCompartment2]
   Genes: CNAG_01904

222. 1.0 L-Valine (extr) => 1.0 L-Valine (cytop)
   L-Valine [unknownCompartment2] -> L-Valine [cytosol]
   Genes: CNAG_01497 or CNAG_03845 or CNAG_04414

223. Acetyl-CoA (mito) <=> Acetyl-CoA (cytop)
   Acetyl-CoA [unknownCompartment3] <-> Acetyl-CoA [cytosol]

224. Acetyl-CoA (cytop) <=> Acetyl-CoA (extr)
   Acetyl-CoA [cytosol] <-> Acetyl-CoA [unknownCompartment2]
   Genes: CNAG_05352

225. 1.0 Acetyl-CoA (extr) => 1.0 Acetyl-CoA (cytop)
   Acetyl-CoA [unknownCompartment2] -> Acetyl-CoA [cytosol]
   Genes: CNAG_05352

226. Acetyl-CoA (cytop) <=> Acetyl-CoA (pero)
   Acetyl-CoA [cytosol] <-> Acetyl-CoA [unknownCompartment4]

227. 1.0 H+ (extr) + 1.0 L-Glyceraldehyde (extr) => 1.0 H+ (cytop) + 1.0 L-Glyceraldehyde (cytop)
   H+ [unknownCompartment2] + L-Glyceraldehyde [unknownCompartment2] -> H+ [cytosol] + L-Glyceraldehyde [cytosol]
   Genes: CNAG_03772 or CNAG_03772 or CNAG_06963

228. 1.0 H2O (cytop) + 1.0 ATP (cytop) + 1.0 Umbelliferone (cytop) => 1.0 ADP (cytop) + 1.0 Orthophosphate (cytop) + 1.0 Umbelliferone (extr)
   H2O [cytosol] + ATP [cytosol] + Umbelliferone [cytosol] -> ADP [cytosol] + Orthophosphate [cytosol] + Umbelliferone [unknownCompartment2]
   Genes: CNAG_06909 or CNAG_06909

229. Ammonia (cytop) <=> Ammonia (mito)
   Ammonia [cytosol] <-> Ammonia [unknownCompartment3]

230. 1.0 Chorismate (extr) + 1.0 Orthophosphate (cytop) => 1.0 Chorismate (cytop) + 1.0 Orthophosphate (extr)
   Orthophosphate [cytosol] + Chorismate [unknownCompartment2] -> Orthophosphate [unknownCompartment2] + Chorismate [cytosol]
   Genes: CNAG_04712

231. CO2 (pero) <=> CO2 (cytop)
   CO2 [unknownCompartment4] <-> CO2 [cytosol]

232. 1.0 H2O (cytop) + 1.0 ATP (cytop) + 1.0 Licodione (cytop) => 1.0 Licodione (extr) + 1.0 ADP (cytop) + 1.0 Orthophosphate (cytop)
   H2O [cytosol] + ATP [cytosol] + Licodione [cytosol] -> ADP [cytosol] + Orthophosphate [cytosol] + Licodione [unknownCompartment2]
   Genes: CNAG_06909 or CNAG_06909

233. 1.0 Orthophosphate (cytop) <=> 1.0 Orthophosphate (extr)
   Orthophosphate [cytosol] <-> Orthophosphate [unknownCompartment2]
   Genes: CNAG_01727 or CNAG_05199 or CNAG_06443 or CNAG_01750 or CNAG_00334

234. 1.0 L-Cysteine (extr) + 1.0 H+ (extr) => 1.0 L-Cysteine (cytop) + 1.0 H+ (cytop)
   H+ [unknownCompartment2] + L-Cysteine [unknownCompartment2] -> H+ [cytosol] + L-Cysteine [cytosol]
   Genes: CNAG_02539 or CNAG_05737 or CNAG_01118 or CNAG_07367 or CNAG_07449 or CNAG_07449 or CNAG_07902 or CNAG_07902 or CNAG_05345 or CNAG_05345

235. H+ (cytop) + L-Cysteine (cytop) <=> H+ (mito) + L-Cysteine (mito)
   H+ [cytosol] + L-Cysteine [cytosol] <-> H+ [unknownCompartment3] + L-Cysteine [unknownCompartment3]
   Genes: CNAG_01904

236. Urate (extr) <=> Urate (cytop)
   Urate [unknownCompartment2] <-> Urate [cytosol]

237. CoA (cytop) => CoA (mito)
   CoA [cytosol] -> CoA [unknownCompartment3]

238. Guanine (extr) => Guanine (cytop)
   Guanine [unknownCompartment2] -> Guanine [cytosol]
   Genes: CNAG_03619

239. 1.0 (2R)-3-Sulfolactate (extr) + 1.0 H+ (extr) => 1.0 H+ (cytop) + 1.0 (2R)-3-Sulfolactate (cytop)
   H+ [unknownCompartment2] + (2R)-3-Sulfolactate [unknownCompartment2] -> H+ [cytosol] + (2R)-3-Sulfolactate [cytosol]
   Genes: CNAG_01499 or CNAG_02010 or CNAG_02010 or CNAG_01499 or CNAG_00749

240. 1.0 Halide (cytop) <=> 1.0 Halide (extr)
   Halide [cytosol] <-> Halide [unknownCompartment2]
   Genes: CNAG_01727 or CNAG_05199 or CNAG_06443 or CNAG_01750 or CNAG_00334

241. Urea (extr) <=> Urea (cytop)
   Urea [unknownCompartment2] <-> Urea [cytosol]

242. Urea (cytop) <=> Urea (mito)
   Urea [cytosol] <-> Urea [unknownCompartment3]

243. Sucrose (extr) => Sucrose (cytop)
   Sucrose [unknownCompartment2] -> Sucrose [cytosol]
   Genes: CNAG_05336 or CNAG_01835 or CNAG_04931 or CNAG_05336 or CNAG_05336

244. 1.0 Cyanide ion (cytop) <=> 1.0 Cyanide ion (extr)
   Cyanide ion [cytosol] <-> Cyanide ion [unknownCompartment2]
   Genes: CNAG_01727 or CNAG_05199 or CNAG_06443 or CNAG_01750 or CNAG_00334

245. Oleoyl-CoA (cytop) <=> Oleoyl-CoA (pero)
   Oleoyl-CoA [cytosol] <-> Oleoyl-CoA [unknownCompartment4]

246. 1.0 Maltose (extr) + 1.0 H+ (extr) => 1.0 H+ (cytop) + 1.0 Maltose (cytop)
   H+ [unknownCompartment2] + Maltose [unknownCompartment2] -> H+ [cytosol] + Maltose [cytosol]
   Genes: CNAG_03772 or CNAG_03772 or CNAG_06963

247. 3-Methyl-2-oxobutanoic acid (mito) => 3-Methyl-2-oxobutanoic acid (cytop)
   3-Methyl-2-oxobutanoic acid [unknownCompartment3] -> 3-Methyl-2-oxobutanoic acid [cytosol]

248. CoA (cytop) <=> CoA (pero)
   CoA [cytosol] <-> CoA [unknownCompartment4]

249. 1.0 H2O (cytop) + 1.0 Phosphatidylcholine (extr) + 1.0 ATP (cytop) + 1.0 H+ (cytop) => 1.0 Phosphatidylcholine (cytop) + 1.0 ADP (cytop) + 1.0 Orthophosphate (cytop) + 1.0 H+ (extr)
   H2O [cytosol] + ATP [cytosol] + H+ [cytosol] + Phosphatidylcholine [unknownCompartment2] -> ADP [cytosol] + Orthophosphate [cytosol] + H+ [unknownCompartment2] + Phosphatidylcholine [cytosol]
   Genes: CNAG_00383 or CNAG_00383 or CNAG_05282

250. 1.0 beta-Alanine (extr) + 1.0 H+ (extr) => 1.0 beta-Alanine (cytop) + 1.0 H+ (cytop)
   H+ [unknownCompartment2] + beta-Alanine [unknownCompartment2] -> H+ [cytosol] + beta-Alanine [cytosol]
   Genes: CNAG_02539 or CNAG_01118 or CNAG_07367 or CNAG_07449 or CNAG_07449 or CNAG_07902 or CNAG_07902 or CNAG_05345 or CNAG_05345

251. L-Rhamnose (extr) + H+ (extr) => L-Rhamnose (cytop) + H+ (cytop)
   H+ [unknownCompartment2] + L-Rhamnose [unknownCompartment2] -> H+ [cytosol] + L-Rhamnose [cytosol]
   Genes: CNAG_03438

252. 1.0 (S)-2-Aminobutanoate (extr) + 1.0 H+ (extr) => 1.0 (S)-2-Aminobutanoate (cytop) + 1.0 H+ (cytop)
   H+ [unknownCompartment2] + (S)-2-Aminobutanoate [unknownCompartment2] -> H+ [cytosol] + (S)-2-Aminobutanoate [cytosol]
   Genes: CNAG_02539 or CNAG_01118 or CNAG_07367 or CNAG_07449 or CNAG_07449 or CNAG_07902 or CNAG_07902 or CNAG_05345 or CNAG_05345

253. Adenine (extr) => Adenine (cytop)
   Adenine [unknownCompartment2] -> Adenine [cytosol]
   Genes: CNAG_03619

254. H2O (cytop) <=> H2O (pero)
   H2O [cytosol] <-> H2O [unknownCompartment4]

255. Ribitol (extr) + H+ (extr) => Ribitol (cytop) + H+ (cytop)
   H+ [unknownCompartment2] + Ribitol [unknownCompartment2] -> H+ [cytosol] + Ribitol [cytosol]
   Genes: CNAG_03772 or CNAG_03772 or CNAG_06963

256. (9Z)-Octadecenoic acid (cytop) <=> (9Z)-Octadecenoic acid (pero)
   (9Z)-Octadecenoic acid [cytosol] <-> (9Z)-Octadecenoic acid [unknownCompartment4]

257. Oxygen (extr) <=> Oxygen (cytop)
   Oxygen [unknownCompartment2] <-> Oxygen [cytosol]

258. 1.0 L-Cysteine (extr) => 1.0 L-Cysteine (cytop)
   L-Cysteine [unknownCompartment2] -> L-Cysteine [cytosol]
   Genes: CNAG_01497 or CNAG_03845 or CNAG_04414

259. 1.0 Orthophosphate (extr) => 1.0 Orthophosphate (cytop)
   Orthophosphate [unknownCompartment2] -> Orthophosphate [cytosol]
   Genes: CNAG_02777 or CNAG_03824 or CNAG_01055 or CNAG_02777

260. 1.0 H2O (cytop) + 1.0 Phosphatidylcholine (extr) + 1.0 ATP (cytop) => 1.0 Phosphatidylcholine (cytop) + 1.0 ADP (cytop) + 1.0 Orthophosphate (cytop)
   H2O [cytosol] + ATP [cytosol] + Phosphatidylcholine [unknownCompartment2] -> ADP [cytosol] + Orthophosphate [cytosol] + Phosphatidylcholine [cytosol]
   Genes: CNAG_00796 or CNAG_00383 or CNAG_00383 or CNAG_05282

261. 1.0 L-Arabitol (extr) + 1.0 H+ (extr) => 1.0 L-Arabitol (cytop) + 1.0 H+ (cytop)
   H+ [unknownCompartment2] + L-Arabitol [unknownCompartment2] -> H+ [cytosol] + L-Arabitol [cytosol]
   Genes: CNAG_03772 or CNAG_03772 or CNAG_06963

262. 2-Oxoadipate (cytop) => 2-Oxoadipate (mito)
   2-Oxoadipate [cytosol] -> 2-Oxoadipate [unknownCompartment3]
   Genes: CNAG_01752

263. H+ (extr) + (S)-Allantoin (extr) => H+ (cytop) + (S)-Allantoin (cytop)
   H+ [unknownCompartment2] + (S)-Allantoin [unknownCompartment2] -> H+ [cytosol] + (S)-Allantoin [cytosol]
   Genes: CNAG_01946 or CNAG_02465 or CNAG_03559 or CNAG_05833 or CNAG_06652 or CNAG_04616 or CNAG_06875 or CNAG_00726 or CNAG_05992

264. 1.0 D-Glucarate (extr) + 1.0 Orthophosphate (cytop) => 1.0 D-Glucarate (cytop) + 1.0 Orthophosphate (extr)
   Orthophosphate [cytosol] + D-Glucarate [unknownCompartment2] -> Orthophosphate [unknownCompartment2] + D-Glucarate [cytosol]
   Genes: CNAG_04712

265. H+ (extr) + Nicotinamide (extr) => H+ (cytop) + Nicotinamide (cytop)
   H+ [unknownCompartment2] + Nicotinamide [unknownCompartment2] -> H+ [cytosol] + Nicotinamide [cytosol]
   Genes: CNAG_04536 or CNAG_02540 or CNAG_06329 or CNAG_01354 or CNAG_00303 or CNAG_06204 or CNAG_04536 or CNAG_04343 or CNAG_00303 or CNAG_01384

266. 1.0 CoA (extr) => 1.0 CoA (cytop)
   CoA [unknownCompartment2] -> CoA [cytosol]
   Genes: CNAG_05283

267. Hydrogen sulfide (extr) => Hydrogen sulfide (cytop)
   Hydrogen sulfide [unknownCompartment2] -> Hydrogen sulfide [cytosol]
   Genes: CNAG_01727 or CNAG_05199 or CNAG_06443 or CNAG_01750 or CNAG_00334

268. L-Ornithine (mito) <=> L-Ornithine (cytop)
   L-Ornithine [unknownCompartment3] <-> L-Ornithine [cytosol]
   Genes: CNAG_04734

269. 1.0 H+ (cytop) + 1.0 L-Ornithine (cytop) => 1.0 L-Ornithine (extr) + 1.0 H+ (extr)
   L-Ornithine [cytosol] + H+ [cytosol] -> L-Ornithine [unknownCompartment2] + H+ [unknownCompartment2]
   Genes: CNAG_01904

270. 1.0 L-Ornithine (extr) + 1.0 H+ (extr) => 1.0 H+ (cytop) + 1.0 L-Ornithine (cytop)
   L-Ornithine [unknownCompartment2] + H+ [unknownCompartment2] -> L-Ornithine [cytosol] + H+ [cytosol]
   Genes: CNAG_02539 or CNAG_01118 or CNAG_07367 or CNAG_07449 or CNAG_07449 or CNAG_07902 or CNAG_07902 or CNAG_05345 or CNAG_05345

271. 1.0 L-Ornithine (extr) => 1.0 L-Ornithine (cytop)
   L-Ornithine [unknownCompartment2] -> L-Ornithine [cytosol]
   Genes: CNAG_01497 or CNAG_03845 or CNAG_04414

272. 1.0 H2O (cytop) + 1.0 ATP (cytop) + 1.0 p-Coumaroyl-CoA (cytop) => 1.0 p-Coumaroyl-CoA (extr) + 1.0 ADP (cytop) + 1.0 Orthophosphate (cytop)
   H2O [cytosol] + ATP [cytosol] + p-Coumaroyl-CoA [cytosol] -> ADP [cytosol] + Orthophosphate [cytosol] + p-Coumaroyl-CoA [unknownCompartment2]
   Genes: CNAG_06909 or CNAG_06909

273. Dihydropteroate (cytop) => Dihydropteroate (mito)
   Dihydropteroate [cytosol] -> Dihydropteroate [unknownCompartment3]

274. 1.0 Mannitol (extr) + 1.0 H+ (extr) => 1.0 Mannitol (cytop) + 1.0 H+ (cytop)
   H+ [unknownCompartment2] + Mannitol [unknownCompartment2] -> H+ [cytosol] + Mannitol [cytosol]
   Genes: CNAG_03772 or CNAG_03772 or CNAG_06963

275. Tetrahydrofolate (mito) <=> Tetrahydrofolate (cytop)
   Tetrahydrofolate [unknownCompartment3] <-> Tetrahydrofolate [cytosol]

276. Methyl beta-D-galactoside (extr) => Methyl beta-D-galactoside (cytop)
   Methyl beta-D-galactoside [unknownCompartment2] -> Methyl beta-D-galactoside [cytosol]
   Genes: CNAG_06290

277. N-Acetyl-D-mannosamine (extr) + H+ (extr) => N-Acetyl-D-mannosamine (cytop) + H+ (cytop)
   H+ [unknownCompartment2] + N-Acetyl-D-mannosamine [unknownCompartment2] -> H+ [cytosol] + N-Acetyl-D-mannosamine [cytosol]
   Genes: CNAG_03438

278. 1.0 H+ (cytop) => 1.0 H+ (extr)
   H+ [cytosol] -> H+ [unknownCompartment2]
   Genes: CNAG_06400

279. 1.0 H2O (cytop) + 1.0 ATP (cytop) + 1.0 Caffeoyl-CoA (cytop) => 1.0 Caffeoyl-CoA (extr) + 1.0 ADP (cytop) + 1.0 Orthophosphate (cytop)
   H2O [cytosol] + ATP [cytosol] + Caffeoyl-CoA [cytosol] -> ADP [cytosol] + Orthophosphate [cytosol] + Caffeoyl-CoA [unknownCompartment2]
   Genes: CNAG_06909 or CNAG_06909

280. 1.0 Dicarboxylate (extr) + 1.0 Orthophosphate (cytop) => 1.0 Orthophosphate (extr) + 1.0 Dicarboxylate (cytop)
   Orthophosphate [cytosol] + Dicarboxylate [unknownCompartment2] -> Orthophosphate [unknownCompartment2] + Dicarboxylate [cytosol]
   Genes: CNAG_04712

281. 1.0 L-Arabinose (extr) + 1.0 H+ (extr) => 1.0 L-Arabinose (cytop) + 1.0 H+ (cytop)
   H+ [unknownCompartment2] + L-Arabinose [unknownCompartment2] -> H+ [cytosol] + L-Arabinose [cytosol]
   Genes: CNAG_03772 or CNAG_03772 or CNAG_06963

282. Galactitol (extr) => Galactitol (cytop)
   Galactitol [unknownCompartment2] -> Galactitol [cytosol]
   Genes: CNAG_01936

283. 1.0 O-Succinyl-L-homoserine (extr) => 1.0 O-Succinyl-L-homoserine (cytop)
   O-Succinyl-L-homoserine [unknownCompartment2] -> O-Succinyl-L-homoserine [cytosol]
   Genes: CNAG_01497 or CNAG_03845 or CNAG_04414

284. Hydrogen peroxide (cytop) <=> Hydrogen peroxide (pero)
   Hydrogen peroxide [cytosol] <-> Hydrogen peroxide [unknownCompartment4]

285. 1.0 H2O (cytop) + 1.0 ATP (cytop) + 1.0 Propanoate (cytop) => 1.0 ADP (cytop) + 1.0 Orthophosphate (cytop) + 1.0 Propanoate (extr)
   H2O [cytosol] + ATP [cytosol] + Propanoate [cytosol] -> ADP [cytosol] + Orthophosphate [cytosol] + Propanoate [unknownCompartment2]
   Genes: CNAG_06348 or CNAG_00730 or CNAG_00869 or CNAG_04098 or CNAG_07799 or CNAG_06338

286. CDP (cytop) + Thiamin monophosphate (mito) => CDP (mito) + Thiamin monophosphate (cytop)
   CDP [cytosol] + Thiamin monophosphate [unknownCompartment3] -> CDP [unknownCompartment3] + Thiamin monophosphate [cytosol]
   Genes: CNAG_01288

287. Pyridoxine (extr) => Pyridoxine (cytop)
   Pyridoxine [unknownCompartment2] -> Pyridoxine [cytosol]

288. H+ (extr) + Dextrin (extr) => H+ (cytop) + Dextrin (cytop)
   H+ [unknownCompartment2] + Dextrin [unknownCompartment2] -> H+ [cytosol] + Dextrin [cytosol]
   Genes: CNAG_03772 or CNAG_03772 or CNAG_06963

289. H2O (extr) <=> H2O (cytop)
   H2O [unknownCompartment2] <-> H2O [cytosol]

290. 1.0 Nicotinate (extr) + 1.0 H+ (extr) => 1.0 Nicotinate (cytop) + 1.0 H+ (cytop)
   H+ [unknownCompartment2] + Nicotinate [unknownCompartment2] -> H+ [cytosol] + Nicotinate [cytosol]
   Genes: CNAG_04536 or CNAG_02540 or CNAG_06329 or CNAG_01354 or CNAG_00303 or CNAG_06204 or CNAG_04536 or CNAG_04343 or CNAG_00303 or CNAG_01384

291. Cytosine (extr) => Cytosine (cytop)
   Cytosine [unknownCompartment2] -> Cytosine [cytosol]
   Genes: CNAG_01288

292. 1.0 H2O (cytop) + 1.0 3',5'-Cyclic AMP (cytop) + 1.0 ATP (cytop) => 1.0 3',5'-Cyclic AMP (extr) + 1.0 ADP (cytop) + 1.0 Orthophosphate (cytop)
   H2O [cytosol] + ATP [cytosol] + 3',5'-Cyclic AMP [cytosol] -> ADP [cytosol] + Orthophosphate [cytosol] + 3',5'-Cyclic AMP [unknownCompartment2]
   Genes: CNAG_00796

293. Dihydrofolate (mito) <=> Dihydrofolate (cytop)
   Dihydrofolate [unknownCompartment3] <-> Dihydrofolate [cytosol]

294. D-Galacturonate (extr) => D-Galacturonate (cytop)
   D-Galacturonate [unknownCompartment2] -> D-Galacturonate [cytosol]
   Genes: CNAG_06290

295. Oxygen (cytop) <=> Oxygen (mito)
   Oxygen [cytosol] <-> Oxygen [unknownCompartment3]

296. 1.0 L-Aspartate (extr) => 1.0 L-Aspartate (cytop)
   L-Aspartate [unknownCompartment2] -> L-Aspartate [cytosol]
   Genes: CNAG_01497 or CNAG_03845 or CNAG_04414

297. Biotin (extr) <=> Biotin (cytop)
   Biotin [unknownCompartment2] <-> Biotin [cytosol]

298. 1.0 Oxalate (extr) + 1.0 Orthophosphate (cytop) => 1.0 Oxalate (cytop) + 1.0 Orthophosphate (extr)
   Orthophosphate [cytosol] + Oxalate [unknownCompartment2] -> Orthophosphate [unknownCompartment2] + Oxalate [cytosol]
   Genes: CNAG_04712

299. 1.0 H2O (cytop) + 1.0 Scopoletin (cytop) + 1.0 ATP (cytop) => 1.0 Scopoletin (extr) + 1.0 ADP (cytop) + 1.0 Orthophosphate (cytop)
   H2O [cytosol] + ATP [cytosol] + Scopoletin [cytosol] -> ADP [cytosol] + Orthophosphate [cytosol] + Scopoletin [unknownCompartment2]
   Genes: CNAG_06909 or CNAG_06909

300. 1.0 H2O (cytop) + 1.0 ATP (cytop) + 1.0 Estriol (cytop) => 1.0 ADP (cytop) + 1.0 Estriol (extr) + 1.0 Orthophosphate (cytop)
   H2O [cytosol] + ATP [cytosol] + Estriol [cytosol] -> ADP [cytosol] + Orthophosphate [cytosol] + Estriol [unknownCompartment2]
   Genes: CNAG_06348 or CNAG_00730 or CNAG_00869 or CNAG_04098 or CNAG_07799 or CNAG_06338

301. Cellobiose (extr) => Cellobiose (cytop)
   Cellobiose [unknownCompartment2] -> Cellobiose [cytosol]

302. L-Lyxose (extr) => L-Lyxose (cytop)
   L-Lyxose [unknownCompartment2] -> L-Lyxose [cytosol]
   Genes: CNAG_05336 or CNAG_06521 or CNAG_04920 or CNAG_02479 or CNAG_05336 or CNAG_05324 or CNAG_05336 or CNAG_04920 or CNAG_01936 or CNAG_01936 or CNAG_05387

303. H+ (extr) + Agmatine (extr) => H+ (cytop) + Agmatine (cytop)
   H+ [unknownCompartment2] + Agmatine [unknownCompartment2] -> H+ [cytosol] + Agmatine [cytosol]
   Genes: CNAG_05119

304. 1.0 Nitrite (cytop) <=> 1.0 Nitrite (extr)
   Nitrite [cytosol] <-> Nitrite [unknownCompartment2]
   Genes: CNAG_01727 or CNAG_05199 or CNAG_06443 or CNAG_01750 or CNAG_00334

305. 1.0 L-Alanine (extr) + 1.0 H+ (extr) => 1.0 L-Alanine (cytop) + 1.0 H+ (cytop)
   L-Alanine [unknownCompartment2] + H+ [unknownCompartment2] -> L-Alanine [cytosol] + H+ [cytosol]
   Genes: CNAG_02539 or CNAG_00597 or CNAG_05737 or CNAG_01118 or CNAG_07367 or CNAG_07449 or CNAG_07449 or CNAG_07902 or CNAG_07902 or CNAG_07367 or CNAG_07367 or CNAG_05345 or CNAG_05345 or CNAG_00597 or CNAG_00597

306. 1.0 Adenosine (extr) => 1.0 Adenosine (cytop)
   Adenosine [unknownCompartment2] -> Adenosine [cytosol]
   Genes: CNAG_03619

307. 1.0 H2O (cytop) + 1.0 Sinapoyl-CoA (cytop) + 1.0 ATP (cytop) => 1.0 Sinapoyl-CoA (extr) + 1.0 ADP (cytop) + 1.0 Orthophosphate (cytop)
   H2O [cytosol] + ATP [cytosol] + Sinapoyl-CoA [cytosol] -> ADP [cytosol] + Orthophosphate [cytosol] + Sinapoyl-CoA [unknownCompartment2]
   Genes: CNAG_06909 or CNAG_06909

308. 1.0 H2O (cytop) + 1.0 ATP (cytop) + 1.0 H+ (cytop) => 1.0 ADP (cytop) + 1.0 Orthophosphate (cytop) + 1.0 H+ (extr)
   H2O [cytosol] + ATP [cytosol] + H+ [cytosol] -> ADP [cytosol] + Orthophosphate [cytosol] + H+ [unknownCompartment2]
   Genes: CNAG_06400

309. 1.0 Selenite (cytop) <=> 1.0 Selenite (extr)
   Selenite [cytosol] <-> Selenite [unknownCompartment2]
   Genes: CNAG_01727 or CNAG_05199 or CNAG_06443 or CNAG_01750 or CNAG_00334

310. D-Psicose (extr) => D-Psicose (cytop)
   D-Psicose [unknownCompartment2] -> D-Psicose [cytosol]
   Genes: CNAG_05336 or CNAG_06521 or CNAG_04920 or CNAG_02479 or CNAG_05336 or CNAG_05324 or CNAG_05336 or CNAG_04920 or CNAG_01936 or CNAG_01936 or CNAG_05387

311. 1.0 H2O (cytop) + 1.0 ATP (cytop) + 1.0 Ferulate (cytop) => 1.0 Ferulate (extr) + 1.0 ADP (cytop) + 1.0 Orthophosphate (cytop)
   H2O [cytosol] + ATP [cytosol] + Ferulate [cytosol] -> ADP [cytosol] + Orthophosphate [cytosol] + Ferulate [unknownCompartment2]
   Genes: CNAG_06909 or CNAG_06909

312. 1.0 H2O (cytop) + 1.0 ATP (cytop) + 1.0 Quercetin (cytop) => 1.0 Quercetin (extr) + 1.0 ADP (cytop) + 1.0 Orthophosphate (cytop)
   H2O [cytosol] + ATP [cytosol] + Quercetin [cytosol] -> ADP [cytosol] + Orthophosphate [cytosol] + Quercetin [unknownCompartment2]
   Genes: CNAG_06909 or CNAG_06909

313. 1.0 Orthophosphate (extr) + 1.0 H+ (extr) => 1.0 H+ (cytop) + 1.0 Orthophosphate (cytop)
   Orthophosphate [unknownCompartment2] + H+ [unknownCompartment2] -> Orthophosphate [cytosol] + H+ [cytosol]
   Genes: CNAG_05075

314. Raffinose (extr) => Raffinose (cytop)
   Raffinose [unknownCompartment2] -> Raffinose [cytosol]
   Genes: CNAG_05336 or CNAG_06521 or CNAG_04920 or CNAG_02479 or CNAG_05336 or CNAG_05324 or CNAG_05336 or CNAG_04920 or CNAG_01936 or CNAG_01936 or CNAG_05387

315. Riboflavin (extr) => Riboflavin (cytop)
   Riboflavin [unknownCompartment2] -> Riboflavin [cytosol]

316. Glyoxylate (cytop) <=> Glyoxylate (pero)
   Glyoxylate [cytosol] <-> Glyoxylate [unknownCompartment4]

317. 1.0 2-Oxoadipate (cytop) => 1.0 2-Oxoadipate (extr)
   2-Oxoadipate [cytosol] -> 2-Oxoadipate [unknownCompartment2]
   Genes: CNAG_01752

318. D-Arabitol (extr) + H+ (extr) => D-Arabitol (cytop) + H+ (cytop)
   H+ [unknownCompartment2] + D-Arabitol [unknownCompartment2] -> H+ [cytosol] + D-Arabitol [cytosol]
   Genes: CNAG_03772 or CNAG_03772 or CNAG_06963

319. 1.0 L-4-Hydroxyglutamate semialdehyde (extr) => 1.0 L-4-Hydroxyglutamate semialdehyde (cytop)
   L-4-Hydroxyglutamate semialdehyde [unknownCompartment2] -> L-4-Hydroxyglutamate semialdehyde [cytosol]
   Genes: CNAG_01497 or CNAG_03845 or CNAG_04414

320. 1.0 L-4-Hydroxyglutamate semialdehyde (extr) + 1.0 H+ (extr) => 1.0 L-4-Hydroxyglutamate semialdehyde (cytop) + 1.0 H+ (cytop)
   H+ [unknownCompartment2] + L-4-Hydroxyglutamate semialdehyde [unknownCompartment2] -> H+ [cytosol] + L-4-Hydroxyglutamate semialdehyde [cytosol]
   Genes: CNAG_02539 or CNAG_01118 or CNAG_07367 or CNAG_07449 or CNAG_07449 or CNAG_07902 or CNAG_07902 or CNAG_05345 or CNAG_05345

321. 4-Aminobenzoate (extr) => 4-Aminobenzoate (cytop)
   4-Aminobenzoate [unknownCompartment2] -> 4-Aminobenzoate [cytosol]

322. 1.0 Selenate (cytop) <=> 1.0 Selenate (extr)
   Selenate [cytosol] <-> Selenate [unknownCompartment2]
   Genes: CNAG_01727 or CNAG_05199 or CNAG_06443 or CNAG_01750 or CNAG_00334

323. 1.0 Glycerone (extr) + 1.0 H+ (extr) => 1.0 Glycerone (cytop) + 1.0 H+ (cytop)
   H+ [unknownCompartment2] + Glycerone [unknownCompartment2] -> H+ [cytosol] + Glycerone [cytosol]
   Genes: CNAG_03772 or CNAG_03772 or CNAG_06963

324. Isocitrate (cytop) <=> Isocitrate (pero)
   Isocitrate [cytosol] <-> Isocitrate [unknownCompartment4]
   Genes: CNAG_07730 or CNAG_07730 or CNAG_06420

325. Maltotriose (extr) + H+ (extr) => Maltotriose (cytop) + H+ (cytop)
   H+ [unknownCompartment2] + Maltotriose [unknownCompartment2] -> H+ [cytosol] + Maltotriose [cytosol]
   Genes: CNAG_03772 or CNAG_03772 or CNAG_06963

326. 1.0 Taurine (extr) + 1.0 H+ (extr) => 1.0 Taurine (cytop) + 1.0 H+ (cytop)
   H+ [unknownCompartment2] + Taurine [unknownCompartment2] -> H+ [cytosol] + Taurine [cytosol]
   Genes: CNAG_01499 or CNAG_02010 or CNAG_02010 or CNAG_01499 or CNAG_00749